Metabolic pathways - Poecilia mexicana (shortfin molly) (part 2 of 14)
KEGG pathway pmei01100
Organism: Poecilia mexicana (shortfin molly) (Eukaryotes > Animals > Fishes > other Teleostei)
Genes are placed on KEGG's reference pathway by orthology. The organism may not use every step.

[N-glycan precursor biosynthesis (module M00055, complete in this genome)]
4) (GlcNAc)2 (Man)1 (PP-Dol)1 <=> (GlcNAc)2 (Man)2 (PP-Dol)1. GDP-D-mannose + G00003 <=> GDP + G00004 (R05973, EC 2.4.1.132). Catalysed by alpha-1,3/alpha-1,6-mannosyltransferase: alg2 (106923156).
5) (GlcNAc)2 (Man)2 (PP-Dol)1 <=> (GlcNAc)2 (Man)3 (PP-Dol)1. GDP-D-mannose + G00004 <=> GDP + G00005 (R06238, EC 2.4.1.257). Catalysed by alpha-1,3/alpha-1,6-mannosyltransferase: alg2.
6) (GlcNAc)2 (Man)3 (PP-Dol)1 <=> (GlcNAc)2 (Man)4 (PP-Dol)1. G00005 + GDP-D-mannose <=> G10526 + GDP (R06127, EC 2.4.1.131). Catalysed by alpha-1,2-mannosyltransferase: alg11 (106905185), 106927247.
7) (GlcNAc)2 (Man)4 (PP-Dol)1 <=> (GlcNAc)2 (Man)5 (PP-Dol)1. G10526 + GDP-D-mannose <=> G00006 + GDP (R06128, EC 2.4.1.131). Catalysed by alpha-1,2-mannosyltransferase: alg11, 106927247.
8) (GlcNAc)2 (Man)5 (PP-Dol)1 <=> (GlcNAc)2 (Man)6 (PP-Dol)1. Dolichyl phosphate D-mannose + G00006 <=> Dolichyl phosphate + G10595 (R06258, EC 2.4.1.258). Catalysed by alpha-1,3-mannosyltransferase: alg3 (106916472).
9) (GlcNAc)2 (Man)6 (PP-Dol)1 <=> (GlcNAc)2 (Man)7 (PP-Dol)1. Dolichyl phosphate D-mannose + G10595 <=> Dolichyl phosphate + G10596 (R06259, EC 2.4.1.259). Catalysed by alpha-1,2-mannosyltransferase: alg9 (106921350).
10) (GlcNAc)2 (Man)7 (PP-Dol)1 <=> (GlcNAc)2 (Man)8 (PP-Dol)1. Dolichyl phosphate D-mannose + G10596 <=> Dolichyl phosphate + G10597 (R06260, EC 2.4.1.260). Catalysed by alpha-1,6-mannosyltransferase: alg12 (106916605).
11) (GlcNAc)2 (Man)8 (PP-Dol)1 <=> (GlcNAc)2 (Man)9 (PP-Dol)1. Dolichyl phosphate D-mannose + G10597 <=> Dolichyl phosphate + G00007 (R06261, EC 2.4.1.261). Catalysed by alpha-1,2-mannosyltransferase: alg9.
12) From the substrate of step 1: Dolichyl phosphate <=> Dolichyl beta-D-glucosyl phosphate. UDP-glucose + Dolichyl phosphate <=> UDP + Dolichyl beta-D-glucosyl phosphate (R01005, EC 2.4.1.117). Catalysed by dolichyl-phosphate beta-glucosyltransferase: alg5 (106922233).
13) Dolichyl beta-D-glucosyl phosphate + (GlcNAc)2 (Man)9 (PP-Dol)1 <=> (Glc)1 (GlcNAc)2 (Man)9 (PP-Dol)1. Dolichyl D-glucosyl phosphate + G00007 <=> Dolichyl phosphate + G10598 (R06262, EC 2.4.1.267). Catalysed by alpha-1,3-glucosyltransferase: alg6 (106919410).
14) (Glc)1 (GlcNAc)2 (Man)9 (PP-Dol)1 <=> (Glc)2 (GlcNAc)2 (Man)9 (PP-Dol)1. Dolichyl D-glucosyl phosphate + G10598 <=> Dolichyl phosphate + G10599 (R06263, EC 2.4.1.265). Catalysed by alpha-1,3-glucosyltransferase: alg8 (106922292).
15) (Glc)2 (GlcNAc)2 (Man)9 (PP-Dol)1 <=> (Glc)3 (GlcNAc)2 (Man)9 (PP-Dol)1. Dolichyl D-glucosyl phosphate + G10599 <=> Dolichyl phosphate + G00008 (R06264, EC 2.4.1.256). Catalysed by alpha-1,2-glucosyltransferase: alg10 (106930280).

[Citrate cycle (TCA cycle, Krebs cycle) (module M00009, complete in this genome)]
1) Acetyl-CoA + Oxaloacetate <=> Citrate. Citrate + CoA <=> Acetyl-CoA + H2O + Oxaloacetate (R00351, EC 2.3.3.1). Catalysed by citrate synthase: cs (106917054).
2) Citrate <=> Isocitrate. Citrate <=> cis-Aconitate + H2O (R01325, EC 4.2.1.3). Catalysed by aconitate hydratase: aco1 (106909656), aco2 (106930075), aco2 (106930566). Then: Isocitrate <=> cis-Aconitate + H2O (R01900, EC 4.2.1.3). Catalysed by aconitate hydratase: aco1, aco2. Alternatively: Citrate <=> Isocitrate (R01324, EC 4.2.1.3). Catalysed by aconitate hydratase: aco1, aco2.
3) Isocitrate <=> 2-Oxoglutarate. Isocitrate + NADP+ <=> Oxalosuccinate + NADPH + H+ (R01899, EC 1.1.1.42). Catalysed by isocitrate dehydrogenase: idh1 (106917647), idh2 (106921438), 106931419. Then: Oxalosuccinate <=> 2-Oxoglutarate + CO2 (R00268, EC 1.1.1.42). Catalysed by isocitrate dehydrogenase: idh1, idh2, 106931419. Alternatively: Isocitrate + NADP+ <=> 2-Oxoglutarate + CO2 + NADPH + H+ (R00267, EC 1.1.1.42). Catalysed by isocitrate dehydrogenase: idh1, idh2, 106931419. Alternatively: Isocitrate + NAD+ <=> 2-Oxoglutarate + CO2 + NADH + H+ (R00709, EC 1.1.1.41). Catalysed by isocitrate dehydrogenase (NAD+): 106905448, idh3g (106914953), idh3a (106926795), idh3b (106927197).
4) 2-Oxoglutarate + Enzyme N6-(lipoyl)lysine => [Dihydrolipoyllysine-residue succinyltransferase] S-succinyldihydrolipoyllysine. 2-Oxoglutarate + Thiamin diphosphate <=> 3-Carboxy-1-hydroxypropyl-ThPP + CO2 (R00621, EC 1.2.4.2). Catalysed by 2-oxoglutarate dehydrogenase E1 component: ogdha (106908470), ogdhb (106915212). Then: 3-Carboxy-1-hydroxypropyl-ThPP + Enzyme N6-(lipoyl)lysine <=> [Dihydrolipoyllysine-residue succinyltransferase] S-succinyldihydrolipoyllysine + Thiamin diphosphate (R03316, EC 1.2.4.2). Catalysed by 2-oxoglutarate dehydrogenase E1 component: ogdha, ogdhb. Alternatively: 2-Oxoglutarate + Enzyme N6-(lipoyl)lysine <=> [Dihydrolipoyllysine-residue succinyltransferase] S-succinyldihydrolipoyllysine + CO2 (R01700, EC 1.2.4.2). Catalysed by 2-oxoglutarate dehydrogenase E1 component: ogdha, ogdhb.
5) [Dihydrolipoyllysine-residue succinyltransferase] S-succinyldihydrolipoyllysine => Succinyl-CoA + Enzyme N6-(dihydrolipoyl)lysine. Succinyl-CoA + Enzyme N6-(dihydrolipoyl)lysine <=> CoA + [Dihydrolipoyllysine-residue succinyltransferase] S-succinyldihydrolipoyllysine (R02570, EC 2.3.1.61). Catalysed by 2-oxoglutarate dehydrogenase E2 component (dihydrolipoamide succinyltransferase): dlst (106903771), 106920007.
6) Enzyme N6-(dihydrolipoyl)lysine <=> Enzyme N6-(lipoyl)lysine. Enzyme N6-(dihydrolipoyl)lysine + NAD+ <=> Enzyme N6-(lipoyl)lysine + NADH + H+ (R07618, EC 1.8.1.4). Catalysed by dihydrolipoyl dehydrogenase: dld (106925586).
7) Succinyl-CoA <=> Succinate. GTP + Succinate + CoA <=> GDP + Orthophosphate + Succinyl-CoA (R00432, EC 6.2.1.4). Catalysed by succinyl-CoA synthetase alpha subunit: suclg1 (106928941); succinyl-CoA synthetase beta subunit: suclg2 (106903442), sucla2 (106927238). Alternatively: ITP + Succinate + CoA <=> IDP + Orthophosphate + Succinyl-CoA (R00727, EC 6.2.1.4). Catalysed by succinyl-CoA synthetase alpha subunit: suclg1; succinyl-CoA synthetase beta subunit: suclg2, sucla2.
8) Succinate <=> Fumarate. Quinone + Succinate <=> Hydroquinone + Fumarate (R02164, EC 1.3.5.1). Catalysed by succinate dehydrogenase (ubiquinone) flavoprotein subunit: sdha (106928709); succinate dehydrogenase (ubiquinone) iron-sulfur subunit: 106928075, sdhb (106929635); succinate dehydrogenase (ubiquinone) cytochrome b560 subunit: sdhc (106933344); succinate dehydrogenase (ubiquinone) membrane anchor subunit: sdhd (106911402).
9) Fumarate <=> (S)-Malate. (S)-Malate <=> Fumarate + H2O (R01082, EC 4.2.1.2). Catalysed by fumarate hydratase, class II: fh (106930488).
10) (S)-Malate <=> Oxaloacetate. (S)-Malate + NAD+ <=> Oxaloacetate + NADH + H+ (R00342, EC 1.1.1.37). Catalysed by malate dehydrogenase: mdh1ab (106913728), mdh1 (106927296); malate dehydrogenase: mdh2 (106908802), 106911840.

[Pentose phosphate pathway (Pentose phosphate cycle) (module M00004, complete in this genome)]
1) beta-D-Glucose 6-phosphate <=> D-Glucono-1,5-lactone 6-phosphate. beta-D-Glucose 6-phosphate + NADP+ <=> D-Glucono-1,5-lactone 6-phosphate + NADPH + H+ (R02736, EC 1.1.1.363, 1.1.1.49). Catalysed by glucose-6-phosphate 1-dehydrogenase: g6pd (106914732), 106914964; hexose-6-phosphate dehydrogenase: h6pd (106916317). Alternatively: beta-D-Glucose 6-phosphate + NAD+ <=> D-Glucono-1,5-lactone 6-phosphate + NADH + H+ (R10907, EC 1.1.1.363). Catalysed by glucose-6-phosphate 1-dehydrogenase: g6pd, 106914964.
2) D-Glucono-1,5-lactone 6-phosphate <=> 6-Phospho-D-gluconate. D-Glucono-1,5-lactone 6-phosphate + H2O <=> 6-Phospho-D-gluconate (R02035, EC 3.1.1.31). Catalysed by 6-phosphogluconolactonase: pgls (106915634); hexose-6-phosphate dehydrogenase: h6pd.
3) 6-Phospho-D-gluconate <=> D-Ribulose 5-phosphate. 6-Phospho-D-gluconate + NADP+ <=> D-Ribulose 5-phosphate + CO2 + NADPH + H+ (R01528, EC 1.1.1.44). Catalysed by 6-phosphogluconate dehydrogenase: pgd (106931271). Alternatively: 6-Phospho-D-gluconate + NAD+ <=> D-Ribulose 5-phosphate + CO2 + NADH + H+ (R10221, EC 1.1.1.343). Catalysed by 6-phosphogluconate dehydrogenase: pgd.
4) D-Ribulose 5-phosphate <=> D-Xylulose 5-phosphate (R01529, EC 5.1.3.1). Catalysed by ribulose-phosphate 3-epimerase: rpe (106919839).
5) From the product of step 3: D-Ribulose 5-phosphate <=> D-Ribose 5-phosphate. D-Ribose 5-phosphate <=> D-Ribulose 5-phosphate (R01056, EC 5.3.1.6). Catalysed by ribose 5-phosphate isomerase A: rpia (106904322).
6) D-Ribose 5-phosphate + D-Xylulose 5-phosphate <=> Sedoheptulose 7-phosphate + D-Glyceraldehyde 3-phosphate. Sedoheptulose 7-phosphate + D-Glyceraldehyde 3-phosphate <=> D-Ribose 5-phosphate + D-Xylulose 5-phosphate (R01641, EC 2.2.1.1). Catalysed by transketolase: tkta (106918047), tkt (106920070), tktb (106931689).
7) Sedoheptulose 7-phosphate + D-Glyceraldehyde 3-phosphate <=> D-Erythrose 4-phosphate + D-Fructose 6-phosphate (R08575, EC 2.2.1.2). Catalysed by transaldolase: taldo1 (106923028).
8) D-Erythrose 4-phosphate + D-Xylulose 5-phosphate <=> D-Fructose 6-phosphate + D-Glyceraldehyde 3-phosphate. D-Fructose 6-phosphate + D-Glyceraldehyde 3-phosphate <=> D-Erythrose 4-phosphate + D-Xylulose 5-phosphate (R01067, EC 2.2.1.1). Catalysed by transketolase: tkta, tkt, tktb.
9) D-Fructose 6-phosphate <=> alpha-D-Glucose 6-phosphate. alpha-D-Glucose 6-phosphate <=> D-Fructose 6-phosphate (R13199, EC 5.3.1.9). Catalysed by glucose-6-phosphate isomerase: gpia (106907116), gpib (106927344).
10) alpha-D-Glucose 6-phosphate <=> beta-D-Glucose 6-phosphate (R02739, EC 5.3.1.9). Catalysed by glucose-6-phosphate isomerase: gpia, gpib.

[Glycolysis (Embden-Meyerhof pathway), glucose => pyruvate (module M00001, complete in this genome)]
1) alpha-D-Glucose <=> alpha-D-Glucose 6-phosphate. ATP + alpha-D-Glucose <=> ADP + alpha-D-Glucose 6-phosphate (R01786, EC 2.7.1.1, 2.7.1.2). Catalysed by hexokinase: hk2 (106908927), 106909426, 106909850, 106922776, 106922777, 106930240; glucokinase: gck (106929044). Alternatively: alpha-D-Glucose + ADP <=> alpha-D-Glucose 6-phosphate + AMP (R09085, EC 2.7.1.147). Catalysed by ADP-dependent glucokinase: adpgk2 (106906466), adpgk (106925956).
2) alpha-D-Glucose 6-phosphate <=> D-Fructose 6-phosphate. Reaction R13199 (gpia, gpib), as in step 9 of module M00004.
3) D-Fructose 6-phosphate <=> D-Fructose 1,6-bisphosphate. ATP + D-Fructose 6-phosphate <=> ADP + D-Fructose 1,6-bisphosphate (R00756, EC 2.7.1.11). Catalysed by 6-phosphofructokinase 1: 106905191, pfkpa (106911645), pfkmb (106924386), pfkla (106927885), pfkma (106931378).
4) D-Fructose 1,6-bisphosphate <=> Glycerone phosphate + D-Glyceraldehyde 3-phosphate (R01068, EC 4.1.2.13). Catalysed by fructose-bisphosphate aldolase, class I: 106909826, aldoca (106912665), 106913095, aldob (106920325), aldocb (106921163).
5) Glycerone phosphate <=> D-Glyceraldehyde 3-phosphate. D-Glyceraldehyde 3-phosphate <=> Glycerone phosphate (R01015, EC 5.3.1.1). Catalysed by triosephosphate isomerase (TIM): tpi1a (106919933), tpi1b (106927921).
6) D-Glyceraldehyde 3-phosphate <=> 3-Phospho-D-glyceroyl phosphate. D-Glyceraldehyde 3-phosphate + Orthophosphate + NAD+ <=> 3-Phospho-D-glyceroyl phosphate + NADH + H+ (R01061, EC 1.2.1.12). Catalysed by glyceraldehyde 3-phosphate dehydrogenase (phosphorylating): 106919852, gapdh (106921370); glyceraldehyde-3-phosphate dehydrogenase (phosphorylating), spermatogenic: gapdhs (106924521).
7) 3-Phospho-D-glyceroyl phosphate <=> 3-Phospho-D-glycerate. ATP + 3-Phospho-D-glycerate <=> ADP + 3-Phospho-D-glyceroyl phosphate (R01512, EC 2.7.2.3). Catalysed by phosphoglycerate kinase: pgk1 (106909659).
8) 3-Phospho-D-glycerate <=> 2-Phospho-D-glycerate. 2-Phospho-D-glycerate <=> 3-Phospho-D-glycerate (R01518, EC 5.4.2.11). Catalysed by 2,3-bisphosphoglycerate-dependent phosphoglycerate mutase: pgam1b (106908678), pgam2 (106909846), 106911371, 106916445; bisphosphoglycerate/phosphoglycerate mutase: bpgm (106929157).
9) 2-Phospho-D-glycerate <=> Phosphoenolpyruvate. 2-Phospho-D-glycerate <=> Phosphoenolpyruvate + H2O (R00658, EC 4.2.1.11). Catalysed by enolase 1/2/3: eno3 (106904638), eno1b (106914931), eno1a (106918536), 106919922, eno2 (106927920); enolase 4: eno4 (106933071).
10) Phosphoenolpyruvate <=> Pyruvate. ATP + Pyruvate <=> ADP + Phosphoenolpyruvate (R00200, EC 2.7.1.40). Catalysed by pyruvate kinase: pkmb (106908882), pklr (106922009), pkma (106922159).

[O-glycan biosynthesis, mannose type (core M3) (module M00872, complete in this genome)]
1) Dolichyl phosphate D-mannose + [Protein]-L-serine <=> (Man)1 (Ser/Thr)1. Dolichyl phosphate D-mannose + [Protein]-L-serine <=> Dolichyl phosphate + G13027 (R07620, EC 2.4.1.109). Catalysed by dolichyl-phosphate-mannose-protein mannosyltransferase: pomt2 (106903674), pomt1 (106908281).
2) (Man)1 (Ser/Thr)1 <=> (GlcNAc)1 (Man)1 (Ser/Thr)1. UDP-N-acetyl-D-glucosamine + G13027 <=> UDP + G13087 (R11407, EC 2.4.1.312). Catalysed by protein O-mannose beta-1,4-N-acetylglucosaminyltransferase: pomgnt2 (106917527).
3) (GlcNAc)1 (Man)1 (Ser/Thr)1 <=> O-mannose core M3. G13087 + UDP-N-acetyl-D-galactosamine <=> O-mannose core M3 + UDP (R12292, EC 2.4.1.313). Catalysed by beta-1,3-N-acetylgalactosaminyltransferase 2: b3galnt2 (106930335).
4) O-mannose core M3 <=> Phospho-core M3. O-mannose core M3 + ATP <=> Phospho-core M3 + ADP (R12293, EC 2.7.1.183). Catalysed by glycoprotein-mannosyl O6-kinase: pomk (106922492).
5) New starting compound: CTP + D-Ribitol 5-phosphate <=> CDP-ribitol. CTP + D-Ribitol 5-phosphate <=> Diphosphate + CDP-ribitol (R02921, EC 2.7.7.40). Catalysed by D-ribitol-5-phosphate cytidylyltransferase: 106907744, crppa (106926471).
6) CDP-ribitol + Phospho-core M3 <=> (GalNAc)1 (GlcNAc)1 (Man)1 (Rib-ol)1 (P)2 (Ser/Thr)1. Phospho-core M3 + CDP-ribitol <=> G13093 + CMP (R12294, EC 2.7.8.-). Catalysed by fukutin: fktn (106906686).
7) (GalNAc)1 (GlcNAc)1 (Man)1 (Rib-ol)1 (P)2 (Ser/Thr)1 <=> (GalNAc)1 (GlcNAc)1 (Man)1 (Rib-ol)2 (P)3 (Ser/Thr)1. G13093 + CDP-ribitol <=> G13094 + CMP (R12295, EC 2.7.8.-). Catalysed by fukutin-related protein: fkrp (106934075).
8) (GalNAc)1 (GlcNAc)1 (Man)1 (Rib-ol)2 (P)3 (Ser/Thr)1 <=> (GalNAc)1 (GlcNAc)1 (Man)1 (Rib-ol)2 (Xyl)1 (P)3 (Ser/Thr)1. UDP-D-xylose + G13094 <=> UDP + G13095 (R12244, EC 2.4.2.61). Catalysed by alpha-dystroglycan beta1,4-xylosyltransferase: rxylt1 (106918862).
9) (GalNAc)1 (GlcNAc)1 (Man)1 (Rib-ol)2 (Xyl)1 (P)3 (Ser/Thr)1 <=> (GalNAc)1 (GlcA)1 (GlcNAc)1 (Man)1 (Rib-ol)2 (Xyl)1 (P)3 (Ser/Thr)1. G13095 + UDP-D-glucuronate <=> G13096 + UDP (R12296, EC 2.4.1.-). Catalysed by beta-1,4-glucuronyltransferase 1: b4gat1 (106917608).
10) (GalNAc)1 (GlcA)1 (GlcNAc)1 (Man)1 (Rib-ol)2 (Xyl)1 (P)3 (Ser/Thr)1 <=> (GalNAc)1 (GlcA)1 (GlcNAc)1 (Man)1 (Rib-ol)2 (Xyl)2 (P)3 (Ser/Thr)1. G13096 + UDP-D-xylose <=> G13097 + UDP (R12297, EC 2.4.2.-). Catalysed by glycosyltransferase-like protein LARGE: large1 (106909789), large2 (106930697).
11) (GalNAc)1 (GlcA)1 (GlcNAc)1 (Man)1 (Rib-ol)2 (Xyl)2 (P)3 (Ser/Thr)1 <=> (GalNAc)1 (GlcA)2 (GlcNAc)1 (Man)1 (Rib-ol)2 (Xyl)2 (P)3 (Ser/Thr)1. G13097 + UDP-D-glucuronate <=> G13098 + UDP (R12298, EC 2.4.1.-). Catalysed by glycosyltransferase-like protein LARGE: large1, large2.

[Lysine degradation, lysine => saccharopine => acetoacetyl-CoA (module M00032, complete in this genome)]
1) L-Lysine <=> N6-(L-1,3-Dicarboxypropyl)-L-lysine. N6-(L-1,3-Dicarboxypropyl)-L-lysine + NADP+ + H2O <=> L-Lysine + 2-Oxoglutarate + NADPH + H+ (R00716, EC 1.5.1.8). Catalysed by alpha-aminoadipic semialdehyde synthase: aass (106934269).
2) N6-(L-1,3-Dicarboxypropyl)-L-lysine <=> L-2-Aminoadipate 6-semialdehyde. N6-(L-1,3-Dicarboxypropyl)-L-lysine + NAD+ + H2O <=> L-Glutamate + L-2-Aminoadipate 6-semialdehyde + NADH + H+ (R02313, EC 1.5.1.9). Catalysed by alpha-aminoadipic semialdehyde synthase: aass.
3) L-2-Aminoadipate 6-semialdehyde <=> L-2-Aminoadipate. L-2-Aminoadipate 6-semialdehyde + NAD+ + H2O <=> L-2-Aminoadipate + NADH + H+ (R03102, EC 1.2.1.31). Catalysed by aldehyde dehydrogenase family 7 member A1: aldh7a1 (106930000). Alternatively: L-2-Aminoadipate 6-semialdehyde + NADP+ + H2O <=> L-2-Aminoadipate + NADPH + H+ (R03103, EC 1.2.1.31). Catalysed by aldehyde dehydrogenase family 7 member A1: aldh7a1.
4) L-2-Aminoadipate <=> 2-Oxoadipate. L-2-Aminoadipate + 2-Oxoglutarate <=> 2-Oxoadipate + L-Glutamate (R01939, EC 2.6.1.39). Catalysed by kynurenine/2-aminoadipate aminotransferase: aadat (106917618).
5) 2-Oxoadipate + Enzyme N6-(lipoyl)lysine => [Dihydrolipoyllysine-residue succinyltransferase] S-glutaryldihydrolipoyllysine. 2-Oxoadipate + Enzyme N6-(lipoyl)lysine <=> [Dihydrolipoyllysine-residue succinyltransferase] S-glutaryldihydrolipoyllysine + CO2 (R01940, EC 1.2.4.-). Catalysed by 2-oxoadipate dehydrogenase E1 component: dhtkd1 (106928901). Alternatively: 2-Oxoadipate + Thiamin diphosphate <=> 4-Carboxy-1-hydroxybutyryl-ThPP + CO2 (R13166, EC 1.2.4.-). Catalysed by 2-oxoadipate dehydrogenase E1 component: dhtkd1. Then: 4-Carboxy-1-hydroxybutyryl-ThPP + Enzyme N6-(lipoyl)lysine <=> [Dihydrolipoyllysine-residue succinyltransferase] S-glutaryldihydrolipoyllysine + Thiamin diphosphate (R13167, EC 1.2.4.-). Catalysed by 2-oxoadipate dehydrogenase E1 component: dhtkd1.
6) [Dihydrolipoyllysine-residue succinyltransferase] S-glutaryldihydrolipoyllysine => Glutaryl-CoA. Glutaryl-CoA + Enzyme N6-(dihydrolipoyl)lysine <=> CoA + [Dihydrolipoyllysine-residue succinyltransferase] S-glutaryldihydrolipoyllysine (R02571, EC 2.3.1.61). Catalysed by 2-oxoglutarate dehydrogenase E2 component (dihydrolipoamide succinyltransferase): dlst, 106920007.
  Alternative to steps 5-6: 2-Oxoadipate <=> Glutaryl-CoA. 2-Oxoadipate + CoA + NAD+ <=> Glutaryl-CoA + CO2 + NADH + H+ (R01933, EC 1.2.1.-). Catalysed by dihydrolipoyl dehydrogenase: dld; 2-oxoglutarate dehydrogenase E2 component (dihydrolipoamide succinyltransferase): dlst, 106920007; 2-oxoadipate dehydrogenase E1 component: dhtkd1.
7) New starting compound: Enzyme N6-(dihydrolipoyl)lysine <=> Enzyme N6-(lipoyl)lysine. Reaction R07618 (dld), as in step 6 of module M00009.
8) From the product of step 6: Glutaryl-CoA <=> Crotonoyl-CoA. Glutaryl-CoA + Electron-transferring flavoprotein <=> Crotonoyl-CoA + Reduced electron-transferring flavoprotein + CO2 (R02488, EC 1.3.8.6). Catalysed by glutaryl-CoA dehydrogenase: gcdhb (106931918).
9) Crotonoyl-CoA <=> (S)-3-Hydroxybutanoyl-CoA. Reaction R03026 (echs1, ehhadh, hadhab), as in step 26 of module M00087.
10) (S)-3-Hydroxybutanoyl-CoA <=> Acetoacetyl-CoA. Reaction R01975 (hadh, ehhadh), as in step 27 of module M00087.

[Methionine salvage pathway (module M00034, complete in this genome)]
1) L-Methionine <=> S-Adenosyl-L-methionine. Orthophosphate + Diphosphate + S-Adenosyl-L-methionine <=> ATP + L-Methionine + H2O (R00177, EC 2.5.1.6). Catalysed by S-adenosylmethionine synthetase: mat1a (106918073), mat2b (106918544), mat2aa (106925487), mat2al (106926927), 106929478, mat2ab (106929653).
2) S-Adenosyl-L-methionine <=> S-Adenosylmethioninamine. S-Adenosyl-L-methionine + H+ <=> S-Adenosylmethioninamine + CO2 (R00178, EC 4.1.1.50). Catalysed by S-adenosylmethionine decarboxylase: amd1 (106932120).
3) S-Adenosylmethioninamine <=> 5'-Methylthioadenosine. S-Adenosylmethioninamine + Putrescine <=> 5'-Methylthioadenosine + Spermidine (R01920, EC 2.5.1.16). Catalysed by spermidine synthase: srm (106920311).
4) 5'-Methylthioadenosine <=> 5-Methylthio-D-ribose. Reaction R01401. No gene is listed for this step.
5) 5-Methylthio-D-ribose <=> S-Methyl-5-thio-D-ribose 1-phosphate. Reaction R04143. No gene is listed for this step.
  Alternative to steps 4-5: 5'-Methylthioadenosine <=> S-Methyl-5-thio-D-ribose 1-phosphate. 5'-Methylthioadenosine + Orthophosphate <=> Adenine + S-Methyl-5-thio-D-ribose 1-phosphate (R01402, EC 2.4.2.28). Catalysed by 5'-methylthioadenosine phosphorylase: mtap (106919334); purine-nucleoside/S-methyl-5'-thioadenosine phosphorylase / adenosine deaminase: lacc1 (106929172).
6) S-Methyl-5-thio-D-ribose 1-phosphate <=> S-Methyl-5-thio-D-ribulose 1-phosphate (R04420, EC 5.3.1.23). Catalysed by methylthioribose-1-phosphate isomerase: mri1 (106917566).
7) S-Methyl-5-thio-D-ribulose 1-phosphate <=> 2,3-Diketo-5-methylthiopentyl-1-phosphate. S-Methyl-5-thio-D-ribulose 1-phosphate <=> 2,3-Diketo-5-methylthiopentyl-1-phosphate + H2O (R07392, EC 4.2.1.109). Catalysed by methylthioribulose-1-phosphate dehydratase: apip (106921630).
8) 2,3-Diketo-5-methylthiopentyl-1-phosphate <=> 2-Hydroxy-3-keto-5-methylthiopentenyl-1-phosphate. Reaction R07393. No gene is listed for this step.
9) 2-Hydroxy-3-keto-5-methylthiopentenyl-1-phosphate <=> 1,2-Dihydroxy-5-(methylthio)pent-1-en-3-one. Reaction R07394. No gene is listed for this step.
  Alternative to steps 8-9: 2,3-Diketo-5-methylthiopentyl-1-phosphate <=> 1,2-Dihydroxy-5-(methylthio)pent-1-en-3-one. 2,3-Diketo-5-methylthiopentyl-1-phosphate + H2O <=> 1,2-Dihydroxy-5-(methylthio)pent-1-en-3-one + Orthophosphate (R07395, EC 3.1.3.77). Catalysed by enolase-phosphatase E1: enoph1 (106926929).
10) 1,2-Dihydroxy-5-(methylthio)pent-1-en-3-one <=> 4-Methylthio-2-oxobutanoic acid. 1,2-Dihydroxy-5-(methylthio)pent-1-en-3-one + Oxygen <=> 4-Methylthio-2-oxobutanoic acid + Formate (R07364, EC 1.13.11.54). Catalysed by 1,2-dihydroxy-3-keto-5-methylthiopentene dioxygenase: adi1 (106918025).
11) 4-Methylthio-2-oxobutanoic acid <=> L-Methionine. 4-Methylthio-2-oxobutanoic acid + L-Glutamate <=> L-Methionine + 2-Oxoglutarate (R07396, EC 2.6.1.5). Catalysed by tyrosine aminotransferase: tat (106909214).

[Leucine degradation, leucine => acetoacetate + acetyl-CoA (module M00036, complete in this genome)]
1) L-Leucine <=> 4-Methyl-2-oxopentanoate. L-Leucine + 2-Oxoglutarate <=> 4-Methyl-2-oxopentanoate + L-Glutamate (R01090, EC 2.6.1.42). Catalysed by branched-chain amino acid aminotransferase: bcat2 (106925714), bcat1 (106929491).
2) 4-Methyl-2-oxopentanoate + Enzyme N6-(lipoyl)lysine => [Dihydrolipoyllysine-residue (2-methylpropanoyl)transferase] S-(3-methylbutanoyl)dihydrolipoyllysine. 4-Methyl-2-oxopentanoate + Thiamin diphosphate <=> 3-Methyl-1-hydroxybutyl-ThPP + CO2 (R07601, EC 1.2.4.4). Catalysed by 2-oxoisovalerate dehydrogenase E1 component subunit alpha: bckdha (106916999); 2-oxoisovalerate dehydrogenase E1 component subunit beta: bckdhb (106929935). Then: 3-Methyl-1-hydroxybutyl-ThPP + Enzyme N6-(lipoyl)lysine <=> [Dihydrolipoyllysine-residue (2-methylpropanoyl)transferase] S-(3-methylbutanoyl)dihydrolipoyllysine + Thiamin diphosphate (R07602, EC 1.2.4.4). Catalysed by 2-oxoisovalerate dehydrogenase E1 component subunit alpha: bckdha; 2-oxoisovalerate dehydrogenase E1 component subunit beta: bckdhb.
3) [Dihydrolipoyllysine-residue (2-methylpropanoyl)transferase] S-(3-methylbutanoyl)dihydrolipoyllysine <=> 3-Methylbutanoyl-CoA + Enzyme N6-(dihydrolipoyl)lysine. 3-Methylbutanoyl-CoA + Enzyme N6-(dihydrolipoyl)lysine <=> CoA + [Dihydrolipoyllysine-residue (2-methylpropanoyl)transferase] S-(3-methylbutanoyl)dihydrolipoyllysine (R04097, EC 2.3.1.168). Catalysed by 2-oxoisovalerate dehydrogenase E2 component (dihydrolipoyl transacylase): dbt (106903334).
4) Enzyme N6-(dihydrolipoyl)lysine <=> Enzyme N6-(lipoyl)lysine. Reaction R07618 (dld), as in step 6 of module M00009.
5) From the product of step 3: 3-Methylbutanoyl-CoA <=> 3-Methylcrotonyl-CoA. 3-Methylbutanoyl-CoA + FAD <=> 3-Methylcrotonyl-CoA + FADH2 (R04095, EC 1.3.8.4, 1.3.8.7). Catalysed by acyl-CoA dehydrogenase: acadm; isovaleryl-CoA dehydrogenase: ivd (106918252).
6) 3-Methylcrotonyl-CoA <=> 3-Methylglutaconyl-CoA. ATP + 3-Methylcrotonyl-CoA + HCO3- <=> ADP + Orthophosphate + 3-Methylglutaconyl-CoA (R04138, EC 6.4.1.4). Catalysed by 3-methylcrotonyl-CoA carboxylase alpha subunit: mccc1 (106928987); 3-methylcrotonyl-CoA carboxylase beta subunit: mccc2 (106925925), 106932819.
7) 3-Methylglutaconyl-CoA <=> (S)-3-Hydroxy-3-methylglutaryl-CoA. (S)-3-Hydroxy-3-methylglutaryl-CoA <=> 3-Methylglutaconyl-CoA + H2O (R02085, EC 4.2.1.18). Catalysed by methylglutaconyl-CoA hydratase: 106911020, auh (106912067).
8) (S)-3-Hydroxy-3-methylglutaryl-CoA <=> Acetoacetate. (S)-3-Hydroxy-3-methylglutaryl-CoA <=> Acetyl-CoA + Acetoacetate (R01360, EC 4.1.3.4). Catalysed by hydroxymethylglutaryl-CoA lyase: hmgcl (106907770), hmgcll1 (106914811), hmgcl (106925533).

[GPI-anchor biosynthesis, core oligosaccharide (module M00065, complete in this genome)]
1) 1-Phosphatidyl-D-myo-inositol <=> (GlcNAc)1 (Ino-P)1. UDP-N-acetyl-D-glucosamine + 1-Phosphatidyl-D-myo-inositol <=> UDP + G00143 (R05916, EC 2.4.1.198). Catalysed by phosphatidylinositol N-acetylglucosaminyltransferase subunit A: piga (106930166); phosphatidylinositol N-acetylglucosaminyltransferase subunit H: pigh (106923211); phosphatidylinositol N-acetylglucosaminyltransferase subunit C: pigc (106921018); phosphatidylinositol N-acetylglucosaminyltransferase subunit Q: 106934317, pigq (106934319); phosphatidylinositol N-acetylglucosaminyltransferase subunit P: pigp (106908463); dolichol phosphate-mannose biosynthesis regulatory protein: dpm2 (106924605); phosphatidylinositol N-acetylglucosaminyltransferase subunit Y: pigy (106926041).
2) (GlcNAc)1 (Ino-P)1 <=> (GlcN)1 (Ino-P)1. G00143 + H2O <=> G00144 + Acetate (R05917, EC 3.5.1.89). Catalysed by N-acetylglucosaminylphosphatidylinositol deacetylase: pigl (106933199).
3) (GlcN)1 (Ino-P)1 <=> (GlcN)1 (Ino(acyl)-P)1. G00144 + Palmitoyl-CoA <=> G00145 + CoA (R05918, EC 2.3.-.-). Catalysed by glucosaminylphosphatidylinositol acyltransferase: pigw (106934307).
4) (GlcN)1 (Ino(acyl)-P)1 <=> (GlcN)1 (Ino(acyl)-P)1 (Man)1. Dolichyl phosphate D-mannose + G00145 <=> Dolichyl phosphate + G00146 (R05919, EC 2.4.1.-). Catalysed by GPI mannosyltransferase 1 subunit M: pigm (106914566); GPI mannosyltransferase 1 subunit X: pigx (106906389).
5) (GlcN)1 (Ino(acyl)-P)1 (Man)1 <=> (GlcN)1 (Ino(acyl)-P)1 (Man)2. G00146 + Dolichyl phosphate D-mannose <=> G13128 + Dolichyl phosphate (R12350, EC 2.4.1.-). Catalysed by GPI mannosyltransferase 2: pigv (106932032).
6) (GlcN)1 (Ino(acyl)-P)1 (Man)2 <=> (GlcN)1 (Ino(acyl)-P)1 (Man)2 (EtN)1 (P)1. G13128 + Phosphatidylethanolamine <=> G00148 + 1,2-Diacyl-sn-glycerol (R12351, EC 2.7.-.-). Catalysed by GPI ethanolamine phosphate transferase 1: pign (106921318).
7) (GlcN)1 (Ino(acyl)-P)1 (Man)2 (EtN)1 (P)1 <=> (GlcN)1 (Ino(acyl)-P)1 (Man)3 (EtN)1 (P)1. Dolichyl phosphate D-mannose + G00148 <=> Dolichyl phosphate + G00149 (R05922, EC 2.4.1.-). Catalysed by GPI mannosyltransferase 3: pigb (106913984).
8) (GlcN)1 (Ino(acyl)-P)1 (Man)3 (EtN)1 (P)1 <=> (GlcN)1 (Ino(acyl)-P)1 (Man)3 (EtN)2 (P)2. Phosphatidylethanolamine + G00149 <=> 1,2-Diacyl-sn-glycerol + G13044 (R08107, EC 2.7.-.-). Catalysed by GPI ethanolamine phosphate transferase 2/3 subunit F: pigf (106904262); GPI ethanolamine phosphate transferase 3 subunit O: pigo (106921596).
9) (GlcN)1 (Ino(acyl)-P)1 (Man)3 (EtN)2 (P)2 <=> (GlcN)1 (Ino(acyl)-P)1 (Man)3 (EtN)3 (P)3. Phosphatidylethanolamine + G13044 <=> 1,2-Diacyl-sn-glycerol + G13152 (R12702, EC 2.7.-.-). Catalysed by GPI ethanolamine phosphate transferase 2/3 subunit F: pigf; ethanolamine phosphate transferase 2 subunit G: pigg (106904783).

[Gluconeogenesis, oxaloacetate => fructose-6P (module M00003, complete in this genome)]
1) Oxaloacetate <=> Phosphoenolpyruvate. GTP + Oxaloacetate <=> GDP + Phosphoenolpyruvate + CO2 (R00431, EC 4.1.1.32). Catalysed by phosphoenolpyruvate carboxykinase (GTP): pck2 (106909565), pck1 (106926981). Alternatively: ITP + Oxaloacetate <=> IDP + Phosphoenolpyruvate + CO2 (R00726, EC 4.1.1.32). Catalysed by phosphoenolpyruvate carboxykinase (GTP): pck2, pck1.
2) Phosphoenolpyruvate <=> 2-Phospho-D-glycerate. Reaction R00658 (eno3, eno1b, eno1a, 106919922, eno2, eno4), as in step 9 of module M00001.
3) 2-Phospho-D-glycerate <=> 3-Phospho-D-glycerate. Reaction R01518 (pgam1b, pgam2, 106911371, 106916445, bpgm), as in step 8 of module M00001.
4) 3-Phospho-D-glycerate <=> 3-Phospho-D-glyceroyl phosphate. Reaction R01512 (pgk1), as in step 7 of module M00001.
5) 3-Phospho-D-glyceroyl phosphate <=> D-Glyceraldehyde 3-phosphate. Reaction R01061 (106919852, gapdh, gapdhs), as in step 6 of module M00001.
6) D-Glyceraldehyde 3-phosphate <=> Glycerone phosphate. Reaction R01015 (tpi1a, tpi1b), as in step 5 of module M00001.
7) Glycerone phosphate + D-Glyceraldehyde 3-phosphate <=> D-Fructose 1,6-bisphosphate. Reaction R01068 (106909826, aldoca, 106913095, aldob, aldocb), as in step 4 of module M00001.
8) D-Fructose 1,6-bisphosphate <=> D-Fructose 6-phosphate. D-Fructose 1,6-bisphosphate + H2O <=> D-Fructose 6-phosphate + Orthophosphate (R00762, EC 3.1.3.11). Catalysed by fructose-1,6-bisphosphatase I: fbp1a (106932317), fbp2 (106932320), fbp1b (106933862).
